Glycine, serine, alanine, and threonine metabolism in Escherichia coli EC4422
Subsystem of AGORA2 Escherichia coli EC4422, a genome-scale metabolic model of Escherichia coli EC4422, version 2.01. It holds 21 reactions and 32 genes.

reaction | equation | compartment | EC | gene rule | PMID
ASPKi: aspartate kinase, irreversible | L-aspartate + ATP → 4-Phospho-L-aspartate + ADP | cytosol | - | 1005528.3.212.peg or 1005528.3.4907.peg or 1005528.3.4989.peg | -
ASAD: aspartate-semialdehyde dehydrogenase | L-Aspartate 4-semialdehyde + NADP+ + phosphate ⇌ 4-Phospho-L-aspartate + H+ + NADPH | cytosol | 1.2.1.11 | 1005528.3.4297_2.peg | -
CHOLD: choline dehydrogenase | Choline + NAD+ → betaine aldehyde + H+ + NADH | cytosol | 1.1.1.-, 1.1.1.1 | ECEC4422_RS21800 or (ECEC4422_RS14315 or ECEC4422_RS15690 or ECEC4422_RS03530 or ECEC4422_RS00080 or ECEC4422_RS21700) | -
BETALDHx: betaine-aldehyde dehydrogenase | betaine aldehyde + H2O + NAD+ → glycine betaine + 2 H+ + NADH | cytosol | 1.2.1.8 | ECEC4422_RS21795 | -
BETALDHy: betaine-aldehyde dehydrogenase | betaine aldehyde + H2O + NADP+ → glycine betaine + 2 H+ + NADPH | cytosol | 1.2.1.8 | ECEC4422_RS21795 | -
HSDx: homoserine dehydrogenase (NADH) | L-homoserine + NAD+ ⇌ L-Aspartate 4-semialdehyde + H+ + NADH | cytosol | 1.1.1.3 | 1005528.3.212_1.peg or 1005528.3.4907_1.peg | -
HSDy: homoserine dehydrogenase (NADPH) | L-homoserine + NADP+ ⇌ L-Aspartate 4-semialdehyde + H+ + NADPH | cytosol | 1.1.1.3 | 1005528.3.212.peg or 1005528.3.4907.peg | -
HSK: homoserine kinase | ATP + L-homoserine → ADP + H+ + O-phosphonato-L-homoserine(2-) | cytosol | 2.7.1.39 | 1005528.3.213_6.peg | -
THRS: Threonine Synthase | H2O + O-phosphonato-L-homoserine(2-) → phosphate + L-threonine | cytosol | 4.2.3.1 | 1005528.3.214.peg | -
THRAi: Threonine aldolase | L-threonine → Acetaldehyde + Glycine | cytosol | - | 1005528.3.1186.peg | -
GCCa: glycine-cleavage complex | Glycine + H+ + Lipoylprotein → S-Aminomethyldihydrolipoylprotein + CO2 | cytosol | 1.4.4.2 | ECEC4422_RS06885 | -
GCCb: glycine cleavage complex | S-Aminomethyldihydrolipoylprotein + 5,6,7,8-Tetrahydrofolate → Dihydrolipolprotein + 5,10-Methylenetetrahydrofolate + Ammonium | cytosol | 2.1.2.10 | (ECEC4422_RS06875 and ECEC4422_RS06880) or (ECEC4422_RS08770 or WP_001028610.1) | -
GCCc: glycine-cleavage complex | Dihydrolipolprotein + NAD+ → H+ + Lipoylprotein + NADH | cytosol | 1.8.1.4 | ECEC4422_RS22890 or (ECEC4422_RS06885 and ECEC4422_RS06880) or unknown genes and ECEC4422_RS06880) | -
GHMT2r: Glycine Hydroxymethyltransferase, Reversible | L-serine + 5,6,7,8-Tetrahydrofolate ⇌ Glycine + H2O + 5,10-Methylenetetrahydrofolate | cytosol | 2.1.2.1 | 1005528.3.3412.peg | -
GLYAT: glycine C-acetyltransferase | Acetyl-CoA + Glycine ⇌ L-2-amino-3-oxobutanoic acid + CoA | cytosol | 2.3.1.29 | 1005528.3.4533_4.peg | -
THRD: L-threonine dehydrogenase | NAD+ + L-threonine → L-2-amino-3-oxobutanoic acid + H+ + NADH | cytosol | 1.1.1.103 | 1005528.3.4532.peg | -
THRD_L: L-Threonine Deaminase | L-threonine → 2-Oxobutanoate + Ammonium | cytosol | 4.3.1.19 | 1005528.3.4002_2.peg or 1005528.3.4730_3.peg | -
OCSERAL: O-carbamoyl-L-serine ammonia-lyase (decarboxylating; pyruvate-forming) | H2O + H+ + O-Carbamoyl-L-serine ⇌ CO2 + 2 Ammonium + Pyruvate | cytosol | - | WP_000626399.1 | -
PSERT: Phosphoserine Transaminase | 3-phosphonatooxypyruvate(3-) + L-glutamate → 2-Oxoglutarate + O-Phospho-L-serine | cytosol | 2.6.1.52 | 1005528.3.1223_2.peg | -
PSP_L: Phosphoserine Phosphatase (L-Serine) | H2O + O-Phospho-L-serine → phosphate + L-serine | cytosol | 3.1.3.3 | 1005528.3.196_4.peg | -
SERD_D: d_Serine deaminase | D-serine → Ammonium + Pyruvate | cytosol | 4.3.1.18 | ECEC4422_RS09365 or WP_000426437.1 | -